One subsystem of MegaModel for ASV00155 from 3 GCFs (ModelSEED/ProjectNotebooks), a genome-scale metabolic model of an organism or community that the file does not name: 20 reactions and 27 genes.
The model file names no subsystems; reactions are grouped by the subsystem or pathway that their identifiers have in BiGG, VMH, KEGG or MetaCyc, so a group may be only a fragment of its pathway.

1. Adenylosuccinate Synthase, EC 6.3.4.4
   L-aspartate + IMP + GTP -> GDP + N6-(1,2-Dicarboxyethyl)-AMP + 2 H+ + phosphate  (cytosol)
   Genes: AW18_RS04230

2. adenylsuccinate lyase, EC 4.3.2.2
   N6-(1,2-Dicarboxyethyl)-AMP <-> Fumarate + AMP  (cytosol)
   Genes: AW18_RS06845

3. adenylosuccinate lyase, EC 4.3.2.2
   (S)-2-[5-Amino-1-(5-phospho-D-ribosyl)imidazole-4-carboxamido]succinate <-> 5-Amino-1-(5-Phospho-D-ribosyl)imidazole-4-carboxamide + Fumarate  (cytosol)
   Genes: AW18_RS06845

4. Phosphoribosylaminoimidazolecarboxamide Formyltransferase, EC 2.1.2.3
   10-Formyltetrahydrofolate + 5-Amino-1-(5-Phospho-D-ribosyl)imidazole-4-carboxamide <-> 5-Formamido-1-(5-phospho-D-ribosyl)imidazole-4-carboxamide + 5,6,7,8-Tetrahydrofolate  (cytosol)
   Genes: AW18_RS01205 and AW18_RS01205

5. IMP Cyclohydrolase, EC 2.1.2.3, 3.5.4.10
   H2O + IMP <-> 5-Formamido-1-(5-phospho-D-ribosyl)imidazole-4-carboxamide  (cytosol)
   Genes: AW18_RS01205 and AW18_RS01205

6. aspartate carbamoyltransferase, EC 2.1.3.2
   Carbamoyl phosphate + L-aspartate -> N-Carbamoyl-L-aspartate + H+ + phosphate  (cytosol)
   Genes: AW18_RS05590 or AW18_RS05585

7. Dihydroorotase, EC 3.5.2.3
   (S)-dihydroorotate + H2O <-> N-Carbamoyl-L-aspartate + H+  (cytosol)
   Genes: AW18_RS05580

8. CTP Synthase (Glutamine), EC 6.3.4.2
   ATP + L-glutamine + H2O + UTP -> ADP + CTP + L-glutamate + 2 H+ + phosphate  (cytosol)
   Genes: AW18_RS05865

9. dihydoorotic acid dehydrogenase (quinone8), EC 1.3.5.2
   (S)-dihydroorotate + Ubiquinone-8 -> Orotate + Ubiquinol-8  (cytosol)
   Genes: (AW18_RS05565 and AW18_RS05570) or AW18_RS03490 or AW18_RS00165

10. dihydroorotic acid (menaquinone-8), EC 1.3.5.2
   Menaquinone 8 + (S)-dihydroorotate -> Menaquinol 8 + Orotate  (cytosol)
   Genes: (AW18_RS05570 and AW18_RS05565) or AW18_RS03490 or AW18_RS00165

11. GAR transformylase-T, EC 2.1.2.-
   N1-(5-Phospho-D-ribosyl)glycinamide + ATP + Formate -> N2-Formyl-N1-(5-phospho-D-ribosyl)glycinamide + ADP + H+ + phosphate  (cytosol)
   Genes: AW18_RS07000

12. Phosphoribosylformylglycinamidine Synthase, EC 6.3.5.3
   ATP + N2-Formyl-N1-(5-phospho-D-ribosyl)glycinamide + L-glutamine + H2O -> ADP + 2-(Formamido)-N1-(5-phospho-D-ribosyl)acetamidine + L-glutamate + H+ + phosphate  (cytosol)
   Genes: AW18_RS07010 and unknown gene and AW18_RS07010

13. phosphoribosylaminoimidazole synthase, EC 6.3.3.1
   2-(Formamido)-N1-(5-phospho-D-ribosyl)acetamidine + ATP -> ADP + 5-amino-1-(5-phospho-D-ribosyl)imidazole + 2 H+ + phosphate  (cytosol)
   Genes: AW18_RS07030

14. Glutamine Phosphoribosyldiphosphate Amidotransferase, EC 2.4.2.14
   L-glutamine + H2O + 5-Phospho-alpha-D-ribose 1-diphosphate -> 5-Phospho-beta-D-ribosylamine + L-glutamate + Diphosphate  (cytosol)
   Genes: AW18_RS07025

15. IMP Dehydrogenase, EC 1.1.1.205
   H2O + IMP + NAD+ -> H+ + NADH + Xanthosine 5-phosphate  (cytosol)
   Genes: AW18_RS07435

16. GMP Synthase, EC 6.3.5.2
   Xanthosine 5-phosphate + ATP + L-glutamine + H2O -> AMP + L-glutamate + GMP + 2 H+ + Diphosphate  (cytosol)
   Genes: AW18_RS03345 or AW18_RS05985

17. guanylate kinase (GMPdATP), EC 2.7.4.8
   dATP + GMP <-> dADP + GDP  (cytosol)
   Genes: AW18_RS06930

18. Orotidine-5-Phosphate Decarboxylase, EC 4.1.1.23
   Orotidine 5-phosphate + H+ -> CO2 + UMP  (cytosol)
   Genes: AW18_RS06935 or AW18_RS05575

19. phosphoribosylaminoimidazolesuccinocarboxamide synthase, EC 6.3.2.6
   5-amino-1-(5-phospho-D-ribosyl)imidazole-4-carboxylate + L-aspartate + ATP -> (S)-2-[5-Amino-1-(5-phospho-D-ribosyl)imidazole-4-carboxamido]succinate + ADP + H+ + phosphate  (cytosol)
   Genes: AW18_RS07005

20. yUMP synthetase, EC 4.2.1.70
   alpha-D-Ribose 5-phosphate + uracil <-> Pseudouridine 5-phosphate + H2O  (cytosol)
   Genes: (AW18_RS02605 and AW18_RS04825) or (AW18_RS08510 and unknown gene and AW18_RS07325 and unknown gene and AW18_RS01220 and unknown gene)

Genes: AW18_RS06845, AW18_RS04230, AW18_RS01205, AW18_RS05590, AW18_RS05585, AW18_RS05865, AW18_RS05565, AW18_RS05570, AW18_RS03490, AW18_RS00165, AW18_RS05580, AW18_RS07000, AW18_RS06930, AW18_RS07025, AW18_RS03345, AW18_RS05985, AW18_RS07435, AW18_RS06935, AW18_RS05575, AW18_RS07030, AW18_RS07005, AW18_RS07010, AW18_RS02605, AW18_RS04825, AW18_RS08510, AW18_RS07325, AW18_RS01220

Subsystem: Purine and Pyrimidine Biosynthesis